One subsystem of Gut microbiome atlas model msp_1160, a genome-scale metabolic model of [Clostridiaceae] bacterium CIM:MAG 987 / [Clostridium] sp. CAG:533 (metagenomic species pangenome msp_1160): 15 reactions.
The model file names no subsystems; reactions are grouped by the subsystem or pathway that their identifiers have in BiGG, VMH, KEGG or MetaCyc, so a group may be only a fragment of its pathway.

reaction | equation | compartment | EC | gene rule | PMID
ATP:L-aspartate 4-phosphotransferase | ATP + L-Aspartate + H+ <=> ADP + 4-Phospho-L-aspartate | cytosol | 2.7.2.4 | - | -
L-Aspartate-4-semialdehyde:NADP+ oxidoreductase (phosphorylating) | NADP + Phosphate + L-Aspartate4-semialdehyde <=> NADPH + 4-Phospho-L-aspartate | cytosol | 1.2.1.11 | - | -
L-Cystathionine Lysteine-lyase (deaminating) | H2O + Cystathionine <=> NH3 + L-Cysteine + 2-Oxobutyrate | cytosol | 4.4.1.1 | - | -
L-Allothreonine acetaldehyde-lyase | L-Allothreonine => Glycine + Acetaldehyde | cytosol | 4.1.2.5 | - | -
L-Serine:glyoxylate aminotransferase | Glyoxalate + L-Serine <=> Glycine + Hydroxypyruvate | cytosol | 2.6.1.45 | - | -
L-Threonine acetaldehyde-lyase | Glycine + Acetaldehyde => L-Threonine | cytosol | 4.1.2.5 | - | -
L-threonine ammonia-lyase | L-Threonine => NH3 + 2-Oxobutyrate | cytosol | 4.3.1.19 | - | -
5,10-Methylenetetrahydrofolate:glycine hydroxymethyltransferase | H2O + Glycine + 5-10-Methylenetetrahydrofolate <=> L-Serine + Tetrahydrofolate | cytosol | 2.1.2.1 | - | -
L-serine ammonia-lyase | L-Serine => NH3 + Pyruvate | cytosol | 4.2.1.13, 4.3.1.15, 4.3.1.17, 4.3.1.19 | - | -
L-Serine hydro-lyase (adding indoleglycerol-phosphate) | L-Serine + Indoleglycerol phosphate => H2O + L-Tryptophan + Glyceraldehyde3-phosphate | cytosol | 4.2.1.20 | - | -
CDPdiacylglycerol:L-serine 3-O-phosphatidyltransferase | L-Serine + CDP-diacylglycerol => CMP + H+ + ps_BS | cytosol | 2.7.8.8 | - | -
D-Glycerate:NADP+ 2-oxidoreductase | NADH + H+ + Hydroxypyruvate => NAD + Glycerate | cytosol | 1.1.1.26, 1.1.1.29, 1.1.1.81 | - | -
3-Phosphoserine:2-oxoglutarate aminotransferase | 2-Oxoglutarate + phosphoserine <=> L-Glutamate + 3-Phosphonooxypyruvate | cytosol | 2.6.1.52 | - | -
L-2,4-diaminobutyrate:2-oxoglutarate 4-aminotransferase | L-Glutamate + L-Aspartate4-semialdehyde <=> 2-Oxoglutarate + L-2,4-Diaminobutyrate | cytosol | 2.6.1.76 | - | -
L-2,4-diaminobutanoate carboxy-lyase | H+ + L-2,4-Diaminobutyrate => CO2 + 1,3-Propanediamine | cytosol | 4.1.1.86 | - | -

Subsystem: Glycine, serine and threonine metabolism